AGORA 1.03 Neisseria macacae ATCC 33926: Sulfur metabolism
Organism: Neisseria macacae ATCC 33926
3 reactions and 4 genes.

- ATP + GTP + Water + sulfate => 5-adenylyl sulfate(2-) + GDP + hydrogenphosphate + Diphosphate in the cytosol. Sulfate adenyltransferase (EC 2.7.7.4), encoded by g.28897.CDS.863 and g.28897.CDS.958.
- Water + Phosphoadenosine phosphosulfate + Reduced thioredoxin => AMP + 2 proton + hydrogenphosphate + Sulfite + Oxidized thioredoxin in the cytosol. AMP,sulfite:thioredoxin-disulfide oxidoreductase(adenosine-5-phosphosulfate-forming), encoded by g.28897.CDS.1727 and g.28897.CDS.1727.
- proton + Nicotinamide adenine dinucleotide phosphate - reduced + Oxidized thioredoxin <=> Nicotinamide adenine dinucleotide phosphate + Reduced thioredoxin in the cytosol. Thioredoxin reductase (EC 1.8.1.9), encoded by g.28897.CDS.1585.